Path2Models BMID000000141468: Thiamine metabolism
Organism: Caenorhabditis elegans
4 reactions and 2 genes.
The model assigns no subsystems; reactions are grouped by the KEGG pathway of their KEGG reaction, so a group may be only a fragment of its pathway. Arrows are two-way because the pipeline did not curate directions.

1. ATP:thiamine-diphosphate phosphotransferase (MNXR55955_i), EC 2.7.4.15, 2.7.6.2
   Thiamin triphosphate + ADP <-> ATP + Thiamine diphosphate  (intracellular)
   Genes: CELE_ZK637_9

2. ATP:thiamine diphosphotransferase (MNXR59170_i), EC 2.7.6.2
   H(+) + AMP + Thiamine diphosphate <-> ATP + Thiamine  (intracellular)
   Genes: CELE_ZK637_9

3. Thiamin-triphosphate phosphohydrolase (MNXR55944_i), EC 3.6.1.28
   Thiamin triphosphate + H2O <-> H(+) + Thiamine diphosphate + phosphate  (intracellular)
   Genes: CELE_ZK637_9

4. L-cysteine:[ThiI] sulfurtransferase (MNXR48815_i), EC 2.8.1.7
   L-cysteine zwitterion + [Enzyme]-cysteine <-> L-alanine zwitterion + [Enzyme]-S-sulfanylcysteine  (intracellular)
   Genes: CELE_B0205_6

Genes: CELE_ZK637_9, CELE_B0205_6